Pathway: Glycerolipid metabolism - Brucella suis ATCC 23445
KEGG pathway bmt00561
Organism: Brucella suis ATCC 23445 (Prokaryotes > Bacteria > Alphaproteobacteria > Brucella)
Genes are placed on KEGG's reference pathway by orthology. The organism may not use every step.
Class: Metabolism > Lipid metabolism

## Reactions
* 1-Acyl-sn-glycerol 3-phosphate => Phosphatidate. Phosphatidate + CoA <=> 1-Acyl-sn-glycerol 3-phosphate + Acyl-CoA (R02241, EC 2.3.1.51). Catalysed by 1-acyl-sn-glycerol-3-phosphate acyltransferase: BSUIS_A1835.
* Glycerol => sn-Glycerol 3-phosphate. ATP + Glycerol <=> ADP + sn-Glycerol 3-phosphate (R00847, EC 2.7.1.30). Catalysed by glycerol kinase: glpK (BSUIS_B0444).
* Acyl phosphate + sn-Glycerol 3-phosphate => 1-Acyl-sn-glycerol 3-phosphate. Acyl phosphate + sn-Glycerol 3-phosphate <=> 1-Acyl-sn-glycerol 3-phosphate + Orthophosphate (R12241, EC 2.3.1.275). Catalysed by acyl phosphate:glycerol-3-phosphate acyltransferase: BSUIS_B0598.
* 1,2-Diacyl-sn-glycerol => Phosphatidate. ATP + 1,2-Diacyl-sn-glycerol <=> ADP + Phosphatidate (R02240, EC 2.7.1.107). Catalysed by diacylglycerol kinase (ATP): dgkA (BSUIS_A1057).
* Glycerone => Glycerone phosphate. Phosphoenolpyruvate + Glycerone <=> Pyruvate + Glycerone phosphate (R01012, EC 2.7.1.121). Catalysed by phosphoenolpyruvate---glycerone phosphotransferase subunit DhaK: BSUIS_A1685, BSUIS_A1687; phosphoenolpyruvate---glycerone phosphotransferase subunit DhaL: BSUIS_A1684, BSUIS_A1686.
* D-Glyceraldehyde <=> D-Glycerate. D-Glyceraldehyde + NAD+ + H2O <=> D-Glycerate + NADH + H+ (R01752, EC 1.2.1.3). Catalysed by aldehyde dehydrogenase (NAD+): BSUIS_B1009.
* D-Glycerate => 2-Phospho-D-glycerate. D-Glycerate + ATP <=> 2-Phospho-D-glycerate + ADP (R08572, EC 2.7.1.165). Catalysed by glycerate 2-kinase: ttuD (BSUIS_A0386).
* Acyl-[acyl-carrier protein] => Acyl phosphate. Acyl-[acyl-carrier protein] + Orthophosphate <=> Acyl phosphate + Acyl-carrier protein (R12240, EC 2.3.1.274). Catalysed by phosphate acyltransferase: plsX (BSUIS_A0810).
